# Teichoic acid biosynthesis - Amycolatopsis sp. DSM 110486
KEGG pathway amyd00552
Organism: Amycolatopsis sp. DSM 110486 (Prokaryotes > Bacteria > Actinomycetota > Amycolatopsis)
Genes are placed on KEGG's reference pathway by orthology. The organism may not use every step.
Only part of this genome's gene assignments is listed here.
Class: Metabolism > Glycan biosynthesis and metabolism

## Reactions
di-trans,poly-cis-Undecaprenyl diphosphate => di-trans,poly-cis-Undecaprenyl phosphate. di-trans,poly-cis-Undecaprenyl diphosphate + H2O <=> di-trans,poly-cis-Undecaprenyl phosphate + Orthophosphate (R05627, EC 3.6.1.27). Catalysed by undecaprenyl-diphosphatase: K1T34_51785.
